A KEGG organism pathway
Organism: Klebsiella pneumoniae Kp52.145 (Prokaryotes > Bacteria > Enterobacteria > Klebsiella)
Genes are placed on KEGG's reference pathway by orthology. The organism may not use every step.

[Reaction sequence 1]
(1) UDP-N-acetyl-alpha-D-glucosamine => UDP-3-O-(3-hydroxytetradecanoyl)-N-acetylglucosamine. (3R)-3-Hydroxytetradecanoyl-[acyl-carrier protein] + UDP-N-acetyl-alpha-D-glucosamine <=> Acyl-carrier protein + UDP-3-O-(3-hydroxytetradecanoyl)-N-acetylglucosamine (R04567, EC 2.3.1.129). Catalysed by UDP-N-acetylglucosamine acyltransferase: lpxA (BN49_4143).
(2) UDP-3-O-(3-hydroxytetradecanoyl)-N-acetylglucosamine => UDP-3-O-(3-hydroxytetradecanoyl)-D-glucosamine. UDP-3-O-(3-hydroxytetradecanoyl)-N-acetylglucosamine + H2O <=> UDP-3-O-(3-hydroxytetradecanoyl)-D-glucosamine + Acetate (R04587, EC 3.5.1.108). Catalysed by UDP-3-O-[3-hydroxymyristoyl] N-acetylglucosamine deacetylase: lpxC (BN49_4240).
(3) UDP-3-O-(3-hydroxytetradecanoyl)-D-glucosamine => UDP-2,3-bis(3-hydroxytetradecanoyl)glucosamine. UDP-3-O-(3-hydroxytetradecanoyl)-D-glucosamine + (3R)-3-Hydroxytetradecanoyl-[acyl-carrier protein] <=> UDP-2,3-bis(3-hydroxytetradecanoyl)glucosamine + Acyl-carrier protein (R04550, EC 2.3.1.191). Catalysed by UDP-3-O-[3-hydroxymyristoyl] glucosamine N-acyltransferase: lpxD (BN49_4145).
(4) UDP-2,3-bis(3-hydroxytetradecanoyl)glucosamine => Lipid X. UDP-2,3-bis(3-hydroxytetradecanoyl)glucosamine + H2O <=> UMP + Lipid X (R04549, EC 3.6.1.54). Catalysed by UDP-2,3-diacylglucosamine hydrolase: lpxH (BN49_1454).
(5) UDP-2,3-bis(3-hydroxytetradecanoyl)glucosamine + Lipid X => Lipid A disaccharide. UDP-2,3-bis(3-hydroxytetradecanoyl)glucosamine + Lipid X <=> UDP + Lipid A disaccharide (R04606, EC 2.4.1.182). Catalysed by lipid-A-disaccharide synthase: lpxB (BN49_4142).
(6) Lipid A disaccharide => 2,3,2'3'-Tetrakis(3-hydroxytetradecanoyl)-D-glucosaminyl-1,6-beta-D-glucosamine 1,4'-bisphosphate. ATP + Lipid A disaccharide <=> ADP + 2,3,2'3'-Tetrakis(3-hydroxytetradecanoyl)-D-glucosaminyl-1,6-beta-D-glucosamine 1,4'-bisphosphate (R04657, EC 2.7.1.130). Catalysed by tetraacyldisaccharide 4'-kinase: lpxK (BN49_2041).
(7) 2,3,2'3'-Tetrakis(3-hydroxytetradecanoyl)-D-glucosaminyl-1,6-beta-D-glucosamine 1,4'-bisphosphate => 3-Deoxy-D-manno-octulosonyl-lipid IV(A). 2,3,2'3'-Tetrakis(3-hydroxytetradecanoyl)-D-glucosaminyl-1,6-beta-D-glucosamine 1,4'-bisphosphate + CMP-3-deoxy-D-manno-octulosonate <=> 3-Deoxy-D-manno-octulosonyl-lipid IV(A) + CMP (R04658, EC 2.4.99.12). Catalysed by 3-deoxy-D-manno-octulosonic-acid transferase: waaA (BN49_0138).
(8) 3-Deoxy-D-manno-octulosonyl-lipid IV(A) => KDO2-lipid IVA. 3-Deoxy-D-manno-octulosonyl-lipid IV(A) + CMP-3-deoxy-D-manno-octulosonate <=> KDO2-lipid IVA + CMP (R05074, EC 2.4.99.13). Catalysed by 3-deoxy-D-manno-octulosonic-acid transferase: waaA.
(9) KDO2-lipid IVA => Lauroyl-KDO2-lipid IV(A). Dodecanoyl-[acyl-carrier protein] + KDO2-lipid IVA <=> Lauroyl-KDO2-lipid IV(A) + Acyl-carrier protein (R05146, EC 2.3.1.241). Catalysed by Kdo2-lipid IVA lauroyltransferase/acyltransferase: htrB2 (BN49_2155), htrB (BN49_1538).
(10) Lauroyl-KDO2-lipid IV(A) => KDO2-lipid A. Tetradecanoyl-[acp] + Lauroyl-KDO2-lipid IV(A) <=> KDO2-lipid A + Acyl-carrier protein (R05075, EC 2.3.1.243). Catalysed by lauroyl-Kdo2-lipid IVA myristoyltransferase: msbB (BN49_3476).

[Further reactions]
* 1-Dephospho-KDO2-lipid A => 1-PEtN-KDO2-lipid A. Phosphatidylethanolamine + 1-Dephospho-KDO2-lipid A <=> Diacylglycerol + 1-PEtN-KDO2-lipid A (R12202, EC 2.7.8.43). Catalysed by lipid A ethanolaminephosphotransferase: unnamed protein product (BN49_1855).
* Undecaprenyl phosphate alpha-L-Ara4N + 2,3,2'3'-Tetrakis(3-hydroxytetradecanoyl)-D-glucosaminyl-1,6-beta-D-glucosamine 1,4'-bisphosphate => Lipid IIA. Undecaprenyl phosphate alpha-L-Ara4N + 2,3,2'3'-Tetrakis(3-hydroxytetradecanoyl)-D-glucosaminyl-1,6-beta-D-glucosamine 1,4'-bisphosphate <=> Lipid IIA + di-trans,poly-cis-Undecaprenyl phosphate (R09773, EC 2.4.2.43). Catalysed by 4-amino-4-deoxy-L-arabinose transferase: arnT (BN49_0274).
* Lipid IIA => Lipid IIB. Palmitoylphosphatidylcholine + Lipid IIA <=> 2-Acyl-sn-glycero-3-phosphocholine + Lipid IIB (R12206, EC 2.3.1.251). Catalysed by lipid IVA palmitoyltransferase: crcA (BN49_1714).
* 2,3,2'3'-Tetrakis(3-hydroxytetradecanoyl)-D-glucosaminyl-1,6-beta-D-glucosamine 1,4'-bisphosphate => Lipid IVB. Palmitoylphosphatidylcholine + 2,3,2'3'-Tetrakis(3-hydroxytetradecanoyl)-D-glucosaminyl-1,6-beta-D-glucosamine 1,4'-bisphosphate <=> 2-Acyl-sn-glycero-3-phosphocholine + Lipid IVB (R12187, EC 2.3.1.251). Catalysed by lipid IVA palmitoyltransferase: crcA.
* Undecaprenyl phosphate alpha-L-Ara4N + Lipid IVB => Lipid IIB. Undecaprenyl phosphate alpha-L-Ara4N + Lipid IVB <=> Lipid IIB + di-trans,poly-cis-Undecaprenyl phosphate (R12207, EC 2.4.2.43). Catalysed by 4-amino-4-deoxy-L-arabinose transferase: arnT.
* Deacyl-lipid IVA => Deacyl-lipid IVB. Palmitoylphosphatidylcholine + Deacyl-lipid IVA <=> 2-Acyl-sn-glycero-3-phosphocholine + Deacyl-lipid IVB (R12200, EC 2.3.1.251). Catalysed by lipid IVA palmitoyltransferase: crcA.
* KDO2-lipid IVA => (9Z)-Hexadec-9-enoyl-KDO2-lipid IV(A). Hexadecenoyl-[acyl-carrier protein] + KDO2-lipid IVA <=> (9Z)-Hexadec-9-enoyl-KDO2-lipid IV(A) + Acyl-carrier protein (R10906, EC 2.3.1.242). Catalysed by KDO2-lipid IV(A) palmitoleoyltransferase: unnamed protein product (BN49_2301).
* (9Z)-Hexadec-9-enoyl-KDO2-lipid IV(A) => Palmitoleoyl-myristoyl-KDO2-lipid A. Tetradecanoyl-[acp] + (9Z)-Hexadec-9-enoyl-KDO2-lipid IV(A) <=> Palmitoleoyl-myristoyl-KDO2-lipid A + Acyl-carrier protein (R12197, EC 2.3.1.243). Catalysed by lauroyl-Kdo2-lipid IVA myristoyltransferase: msbB.
* Undecaprenyl phosphate alpha-L-Ara4N + KDO2-lipid A => alpha-Kdo-(2->4)-alpha-Kdo-(2->6)-[4-P-L-Ara4N]-lipid A. KDO2-lipid A + Undecaprenyl phosphate alpha-L-Ara4N <=> alpha-Kdo-(2->4)-alpha-Kdo-(2->6)-[4-P-L-Ara4N]-lipid A + di-trans,poly-cis-Undecaprenyl phosphate (R09781, EC 2.4.2.43). Catalysed by 4-amino-4-deoxy-L-arabinose transferase: arnT.
* KDO2-lipid A => KDO2-lipid A 1-diphosphate. di-trans,poly-cis-Undecaprenyl diphosphate + KDO2-lipid A <=> di-trans,poly-cis-Undecaprenyl phosphate + KDO2-lipid A 1-diphosphate (R11186, EC 2.7.4.29). Catalysed by Kdo2-lipid A phosphotransferase: yeiU (BN49_3824).
* KDO2-lipid A => PEtN-KDO2-lipid A. Phosphatidylethanolamine + KDO2-lipid A <=> 1,2-Diacyl-sn-glycerol + PEtN-KDO2-lipid A (R11204, EC 2.7.8.42). Catalysed by KDO II ethanolaminephosphotransferase: eptB (BN49_0212).
* KDO2-lipid A => KDO2-lipid A 1-(2-aminoethyl diphosphate). Phosphatidylethanolamine + KDO2-lipid A <=> Diacylglycerol + KDO2-lipid A 1-(2-aminoethyl diphosphate) (R11555, EC 2.7.8.43). Catalysed by lipid A ethanolaminephosphotransferase: unnamed protein product.
* KDO2-lipid A 1-(2-aminoethyl diphosphate) => KDO2-lipid A 1,4'-bis(2-aminoethyl diphosphate). Phosphatidylethanolamine + KDO2-lipid A 1-(2-aminoethyl diphosphate) <=> Diacylglycerol + KDO2-lipid A 1,4'-bis(2-aminoethyl diphosphate) (R11557, EC 2.7.8.43). Catalysed by lipid A ethanolaminephosphotransferase: unnamed protein product.
* KDO2-lipid A => (S)-2-Hydroxymyristate-modified lipid A. KDO2-lipid A + 2-Oxoglutarate + Oxygen <=> (S)-2-Hydroxymyristate-modified lipid A + Succinate + CO2 (R12210, EC 1.14.11.-). Catalysed by beta-hydroxylase: unnamed protein product (BN49_1127).
* KDO2-lipid A => C16-KDO2-lipid A. Palmitoylphosphatidylcholine + KDO2-lipid A <=> 2-Acyl-sn-glycero-3-phosphocholine + C16-KDO2-lipid A (R12211, EC 2.3.1.251). Catalysed by lipid IVA palmitoyltransferase: crcA.
* D-Arabinose 5-phosphate => 3-Deoxy-D-manno-octulosonate 8-phosphate. 3-Deoxy-D-manno-octulosonate 8-phosphate + Orthophosphate <=> Phosphoenolpyruvate + D-Arabinose 5-phosphate + H2O (R03254, EC 2.5.1.55). Catalysed by 2-dehydro-3-deoxyphosphooctonate aldolase (KDO 8-P synthase): kdsA (BN49_3338).
* 3-Deoxy-D-manno-octulosonate 8-phosphate => 3-Deoxy-D-manno-octulosonate. 3-Deoxy-D-manno-octulosonate 8-phosphate + H2O <=> 3-Deoxy-D-manno-octulosonate + Orthophosphate (R03350, EC 3.1.3.45). Catalysed by 3-deoxy-D-manno-octulosonate 8-phosphate phosphatase (KDO 8-P phosphatase): unnamed protein product (BN49_0512).
* 3-Deoxy-D-manno-octulosonate => CMP-3-deoxy-D-manno-octulosonate. CTP + 3-Deoxy-D-manno-octulosonate <=> Diphosphate + CMP-3-deoxy-D-manno-octulosonate (R03351, EC 2.7.7.38). Catalysed by 3-deoxy-manno-octulosonate cytidylyltransferase (CMP-KDO synthetase): kdsB (BN49_2044).
* Sedoheptulose 7-phosphate <=> D-glycero-beta-D-manno-Heptose 7-phosphate (R05645, EC 5.3.1.28). Catalysed by D-sedoheptulose 7-phosphate isomerase: gmhA (BN49_1204).
* D-glycero-beta-D-manno-Heptose 7-phosphate => D-glycero-beta-D-manno-Heptose 1,7-bisphosphate. ATP + D-glycero-beta-D-manno-Heptose 7-phosphate <=> ADP + D-glycero-beta-D-manno-Heptose 1,7-bisphosphate (R05646, EC 2.7.1.167). Catalysed by D-beta-D-heptose 7-phosphate kinase / D-beta-D-heptose 1-phosphate adenosyltransferase: hldE (BN49_0651).
* D-glycero-beta-D-manno-Heptose 1,7-bisphosphate => D-glycero-beta-D-manno-Heptose 1-phosphate. D-glycero-beta-D-manno-Heptose 1,7-bisphosphate + H2O <=> D-glycero-beta-D-manno-Heptose 1-phosphate + Orthophosphate (R05647, EC 3.1.3.82). Catalysed by D-glycero-D-manno-heptose 1,7-bisphosphate phosphatase: gmhB (BN49_4124).
* D-glycero-beta-D-manno-Heptose 1-phosphate => ADP-D-glycero-beta-D-manno-heptose. ATP + D-glycero-beta-D-manno-Heptose 1-phosphate <=> Diphosphate + ADP-D-glycero-beta-D-manno-heptose (R05644, EC 2.7.7.70). Catalysed by D-beta-D-heptose 7-phosphate kinase / D-beta-D-heptose 1-phosphate adenosyltransferase: hldE.
* ADP-D-glycero-beta-D-manno-heptose <=> ADP-L-glycero-beta-D-manno-heptose (R05176, EC 5.1.3.20). Catalysed by ADP-L-glycero-D-manno-heptose 6-epimerase: hldD (BN49_0149).
* Sedoheptulose 7-phosphate <=> D-glycero-alpha-D-manno-Heptose 7-phosphate (R09769, EC 5.3.1.28). Catalysed by D-sedoheptulose 7-phosphate isomerase: gmhA.
* D-glycero-alpha-D-manno-Heptose 1,7-bisphosphate => D-glycero-alpha-D-manno-Heptose 1-phosphate. D-glycero-alpha-D-manno-Heptose 1,7-bisphosphate + H2O <=> D-glycero-alpha-D-manno-Heptose 1-phosphate + Orthophosphate (R09771, EC 3.1.3.83). Catalysed by D-glycero-D-manno-heptose 1,7-bisphosphate phosphatase: gmhB.
* Octadecanoyl-[acyl-carrier protein] + H. pylori KDO2-lipid IVA <=> Stearoyl-KDO2-lipid IVA + Acyl-carrier protein (R12193, EC 2.3.1.-). Catalysed by Kdo2-lipid IVA lauroyltransferase/acyltransferase: htrB2, htrB.
* D-Arabinose 5-phosphate <=> D-Ribulose 5-phosphate (R01530, EC 5.3.1.13). Catalysed by arabinose-5-phosphate isomerase: unnamed protein product (BN49_0513).
* 3-Deoxy-D-manno-octulosonyl-lipid IV(A) + CMP-3-deoxy-D-manno-octulosonate <=> Di[3-deoxy-D-manno-octulosonyl]-lipid IV(A) + CMP (R06285, EC 2.4.99.13). Catalysed by 3-deoxy-D-manno-octulosonic-acid transferase: waaA.

[Other genes on the map]
* waaC (BN49_0147): highly similar to heptosyltransferase I from Klebsiella pneumoniae subsp. pneumoniae NTUH-K2044 (tr|C4X2A8) [K02841; EC 2.4.99.23]
* waaF (BN49_0148): highly similar to heptosyltransferase II from Klebsiella pneumoniae subsp. pneumoniae NTUH-K2044 (tr|C4X2A7) [K02843; EC 2.4.99.24]
* waaQ (BN49_0142): highly similar to heptosyl III transferase from Klebsiella pneumoniae subsp. pneumoniae strain ATCC 700721 - MGH 78578 (tr|A6TFL9) [K02849; EC 2.4.99.25]
* unnamed protein product (BN49_0139): highly similar to putative glycosyltransferase from Klebsiella pneumoniae subsp. pneumoniae strain ATCC 700721 - MGH 78578 (tr|A6TFM2) [K19354; EC 2.4.1.-]
* wabG (BN49_0141): highly similar to glucuronic acid transferase from Klebsiella pneumoniae subsp. pneumoniae NTUH-K2044 (tr|C4X2B4) [K02844; EC 2.4.1.-]
* waaL (BN49_0145): highly similar to WaaL from Klebsiella pneumoniae (tr|Q4QTN0) [K02847; EC 2.4.99.26]

The pathway described above: Lipopolysaccharide biosynthesis - Klebsiella pneumoniae Kp52.145
KEGG pathway kpnk00540
Class: Metabolism > Glycan biosynthesis and metabolism

[Modules complete in this genome]
* KDO2-lipid A biosynthesis, Raetz pathway, LpxL-LpxM type (M00060)
